One subsystem of Path2Models BMID000000141505, a genome-scale metabolic model of Citrobacter koseri (strain ATCC BAA-895 / CDC 4225-83 / SGSC4696): 31 reactions and 38 genes.
The model assigns no subsystems; reactions are grouped by the KEGG pathway of their KEGG reaction, so a group may be only a fragment of its pathway. Arrows are two-way because the pipeline did not curate directions.

reaction | equation | compartment | EC | gene rule | PMID
L-serine hydro-lyase [adding 1-C-(indol-3-yl)glycerol 3-phosphate; L-tryptophan and glyceraldehyde-3-phosphate-forming] | H2O + D-glyceraldehyde 3-phosphate + L-tryptophan zwitterion <-> L-serine + (1S,2R)-1-C-(indol-3-yl)glycerol 3-phosphate(2-) | intracellular | 4.2.1.20 | trpA [CKO_01336] or trpB [CKO_01337] or MetaCyc_GJ8L_1334_MONOMER | -
(1S,2R)-1-C-(indol-3-yl)glycerol 3-phosphate D-glyceraldehyde-3-phosphate-lyase | indole + D-glyceraldehyde 3-phosphate <-> (1S,2R)-1-C-(indol-3-yl)glycerol 3-phosphate(2-) | intracellular | 4.1.2.8, 4.2.1.20 | trpA [CKO_01336] or MetaCyc_GJ8L_1334_MONOMER | -
1-(2-Carboxyphenylamino)-1-deoxy-D-ribulose-5-phosphate carboxy-lyase(cyclizing) | H(+) + 1-(2-carboxylatophenylamino)-1-deoxy-D-ribulose 5-phosphate(3-) <-> CO(2) + H2O + (1S,2R)-1-C-(indol-3-yl)glycerol 3-phosphate(2-) | intracellular | 4.1.1.48 | trpCF [CKO_01338] or MetaCyc_GJ8L_1335_MONOMER | -
prephenate hydro-lyase (decarboxylating; phenylpyruvate-forming) | H(+) + prephenate <-> CO(2) + H2O + keto-phenylpyruvate | intracellular | 1.3.1.12, 4.2.1.51, 4.2.1.91 | pheA [CKO_03919] or MetaCyc_GJ8L_3910_MONOMER | -
L-arogenate hydro-lyase (decarboxylating; L-phenylalanine-forming) | H(+) + L-arogenate(1-) <-> CO(2) + H2O + L-phenylalanine | intracellular | 4.2.1.51, 4.2.1.91 | pheA [CKO_03919] | -
Prephenate:NAD+ oxidoreductase(decarboxylating) | prephenate + NAD(+) <-> NADH(2-) + CO(2) + 3-(4-hydroxyphenyl)pyruvate | intracellular | 1.3.1.12, 1.3.1.43, 1.3.1.52 | tyrA [CKO_03920] or MetaCyc_GJ8L_3911_MONOMER | -
L-tyrosine:2-oxoglutarate aminotransferase | 2-oxoglutarate + L-tyrosine zwitterion <-> 3-(4-hydroxyphenyl)pyruvate + L-glutamate | intracellular | 2.6.1.1, 2.6.1.5, 2.6.1.57, 2.6.1.9 | aspC [CKO_02139] or hisC [CKO_00764] or tyrB [CKO_03855] | -
Prephenate:NADP+ oxidoreductase(decarboxylating) | CO(2) + 3-(4-hydroxyphenyl)pyruvate + NADPH <-> NADP(+) + prephenate | intracellular | 1.3.1.13, 1.3.1.43 | tyrA [CKO_03920] or MetaCyc_GJ8L_3911_MONOMER | -
Shikimate:NADP+ 3-oxidoreductase | H(+) + NADPH + 3-Dehydroshikimate <-> NADP(+) + shikimate | intracellular | 1.1.1.25, 1.1.1.282 | aroE [CKO_04694] or MetaCyc_GJ8L_4680_MONOMER | -
ATP:shikimate 3-phosphotransferase | H(+) + 3-phosphoshikimate + ADP <-> ATP + shikimate | intracellular | 2.7.1.71 | aroL [CKO_02783] or aroK [CKO_04812] or MetaCyc_GJ8L_4794_MONOMER | -
Shikimate:pyrroloquinoline-quinone 3-oxidoreductase | 3-Dehydroshikimate + pyrroloquinoline quinol(3-) <-> pyrroloquinoline quinone + shikimate | intracellular | 1.1.5.8, 1.1.99.25 | aroE [CKO_04694] | -
shikimate:NAD+ 3-oxidoreductase | H(+) + NADH(2-) + 3-Dehydroshikimate <-> shikimate + NAD(+) | intracellular | 1.1.1.-, 1.1.1.25, 1.1.1.282 | aroE [CKO_04694] | -
L-phenylalanine:NAD+ oxidoreductase (deaminating) | H2O + NAD(+) + L-phenylalanine <-> H(+) + NADH(2-) + NH4(+) + keto-phenylpyruvate | intracellular | 1.4.1.20, 1.4.1.9 | hisC [CKO_00764] or aspC [CKO_02139] or tyrB [CKO_03855] | -
chorismate pyruvate-lyase (amino-accepting; anthranilate-forming) | H(+) + anthranilate + H2O + pyruvate <-> NH4(+) + chorismate(2-) | intracellular | 4.1.3.27 | trpD [CKO_01339] or CKO_RS05775 [CKO_01340] | -
5-O-(1-Carboxyvinyl)-3-phosphoshikimate phosphate-lyase (chorismate-forming) | chorismate(2-) + phosphate <-> 5-O-(1-carboxylatovinyl)-3-phosphonatoshikimate | intracellular | 4.2.3.5 | aroC [CKO_00456] or MetaCyc_GJ8L_456_MONOMER | -
Phosphoenolpyruvate:3-phosphoshikimate 5-O-(1-carboxyvinyl)-transferase | 3-phosphoshikimate + phosphoenolpyruvate <-> 5-O-(1-carboxylatovinyl)-3-phosphonatoshikimate + phosphate | intracellular | 2.5.1.19 | aroA [CKO_02164] or MetaCyc_GJ8L_2161_MONOMER | -
Chorismate pyruvate-lyase (amino-accepting) | H(+) + anthranilate + pyruvate + L-glutamate <-> chorismate(2-) + L-glutamine zwitterion | intracellular | 4.1.3.27 | trpD [CKO_01339] or CKO_RS05775 [CKO_01340] or MetaCyc_GJ8L_1337_MONOMER or MetaCyc_GJ8L_3867_MONOMER | -
Chorismate pyruvatemutase | chorismate(2-) <-> prephenate | intracellular | 5.4.99.5 | pheA [CKO_03919] or tyrA [CKO_03920] or MetaCyc_GJ8L_3910_MONOMER or MetaCyc_GJ8L_3911_MONOMER | -
L-arogenate:2-oxoglutarate aminotransferase | oxaloacetate + L-arogenate(1-) <-> L-aspartate(1-) + prephenate | intracellular | 2.6.1.57, 2.6.1.78 | tyrB [CKO_03855] | -
L-arogenate:2-oxoglutarate aminotransferase | 2-oxoglutarate + L-arogenate(1-) <-> prephenate + L-glutamate | intracellular | 2.6.1.79 | tyrB [CKO_03855] | -
L-Phenylalanine:2-oxoglutarate aminotransferase | 2-oxoglutarate + L-phenylalanine <-> keto-phenylpyruvate + L-glutamate | intracellular | 2.6.1.1, 2.6.1.24, 2.6.1.42, 2.6.1.5, 2.6.1.57, 2.6.1.58, 2.6.1.60, 2.6.1.7, 2.6.1.9 | tyrB [CKO_03855] or hisC [CKO_00764] or aspC [CKO_02139] or MetaCyc_GJ8L_2137_MONOMER or MetaCyc_GJ8L_3847_MONOMER | -
L-Phenylalanine:oxygen oxidoreductase (deaminating) | H2O + dioxygen + L-phenylalanine <-> NH4(+) + keto-phenylpyruvate + hydrogen peroxide | intracellular | 1.4.3.2 | hisC [CKO_00764] or aspC [CKO_02139] or tyrB [CKO_03855] | -
L-Tyrosine:oxygen oxidoreductase (deaminating) | H(+) + H2O + dioxygen + L-tyrosine zwitterion <-> H(+) + NH4(+) + 3-(4-hydroxyphenyl)pyruvate + hydrogen peroxide | intracellular | 1.4.3.2 | hisC [CKO_00764] or aspC [CKO_02139] or tyrB [CKO_03855] | -
L-tyrosine:pyruvate aminotransferase | pyruvate + L-tyrosine zwitterion <-> 3-(4-hydroxyphenyl)pyruvate + L-alanine zwitterion | intracellular | 2.6.1.58 | hisC [CKO_00764] or aspC [CKO_02139] or tyrB [CKO_03855] | -
L-phenylalanine:pyruvate aminotransferase | pyruvate + L-phenylalanine <-> keto-phenylpyruvate + L-alanine zwitterion | intracellular | 2.6.1.58 | hisC [CKO_00764] or aspC [CKO_02139] or tyrB [CKO_03855] | -
L-serine hydro-lyase (adding indole; L-tryptophan-forming) | H2O + L-tryptophan zwitterion <-> indole + L-serine | intracellular | 4.2.1.122, 4.2.1.20 | trpB [CKO_01337] or trpA [CKO_01336] or MetaCyc_GJ8L_1334_MONOMER | -
Phosphoenolpyruvate:D-erythrose-4-phosphate C-(1-carboxyvinyl)transferase (phosphate hydrolysing, 2-carboxy-2-oxoethyl-forming) | H2O + D-erythrose 4-phosphate(2-) + phosphoenolpyruvate <-> 7-phospho-2-dehydro-3-deoxy-D-arabino-heptonate + phosphate | intracellular | 2.5.1.54, 4.1.2.15 | aroH [CKO_01728] or aroG [CKO_02386] or aroF [CKO_03921] or MetaCyc_GJ8L_1725_MONOMER or MetaCyc_GJ8L_2382_MONOMER or MetaCyc_GJ8L_3912_MONOMER | -
2-Dehydro-3-deoxy-D-arabino-heptonate 7-phosphate phosphate-lyase (cyclyzing) | (-)-3-dehydroquinate + phosphate <-> 7-phospho-2-dehydro-3-deoxy-D-arabino-heptonate | intracellular | 4.2.3.4, 4.6.1.3 | aroB [CKO_04811] or MetaCyc_GJ8L_4793_MONOMER | -
N-(5-Phospho-D-ribosyl)anthranilate:pyrophosphate phosphoribosyl-transferase | anthranilate + 5-phosphoribosyl diphosphate <-> diphosphate(3-) + N-(5-phosphonato-beta-D-ribosyl)anthranilate | intracellular | 2.4.2.18 | trpD [CKO_01339] or MetaCyc_GJ8L_1336_MONOMER | -
N-(5-Phospho-beta-D-ribosyl)anthranilate ketol-isomerase | N-(5-phosphonato-beta-D-ribosyl)anthranilate <-> 1-(2-carboxylatophenylamino)-1-deoxy-D-ribulose 5-phosphate(3-) | intracellular | 5.3.1.24 | trpCF [CKO_01338] or MetaCyc_GJ8L_1335_MONOMER | -
3-Dehydroquinate hydro-lyase | H2O + 3-Dehydroshikimate <-> (-)-3-dehydroquinate | intracellular | 4.2.1.10 | aroQ [CKO_04665] or MetaCyc_GJ8L_4651_MONOMER | -

Subsystem: Phenylalanine, tyrosine and tryptophan biosynthesis